Pathway: Metabolic pathways - Klebsiella sp. MPUS7 (part 6 of 8)
KEGG pathway klp01100
Organism: Klebsiella sp. MPUS7 (Prokaryotes > Bacteria > Enterobacteria > Klebsiella)
Derived from the reference map by orthology, which does not show that the pathway is active here.
Only part of this genome's gene assignments is listed here.

## Further reactions
Nitrate <=> Nitrite. Nitrate + Hydroquinone <=> Nitrite + Quinone + H2O (R09497, EC 1.7.5.1). Catalysed by nitrate reductase / nitrite oxidoreductase, beta subunit: narH; nitrate reductase gamma subunit: narI.
Starch <=> D-Glucose 1-phosphate. Starch + Orthophosphate <=> Amylose + D-Glucose 1-phosphate (R02111, EC 2.4.1.1). Catalysed by glycogen phosphorylase: malP (GUC22_01790); 4-alpha-glucanotransferase: malQ (GUC22_01795); pullulanase: pulA (GUC22_22135); glycogen debranching enzyme: glgX (GUC22_01745).
Hexadecanoic acid <=> Palmitoyl-CoA. ATP + Hexadecanoic acid + CoA <=> AMP + Palmitoyl-CoA + Diphosphate (R01280, EC 6.2.1.3). Catalysed by long-chain-fatty-acid---CoA ligase: fadD (GUC22_10095).
Ubiquinone + NADH + H+ => Ubiquinol + NAD+. Ubiquinone + NADH + H+ + 4 H+ <=> Ubiquinol + NAD+ + 4 H+ (R11945, EC 7.1.1.2). Catalysed by NADH-quinone oxidoreductase subunit A: nuoA (GUC22_07430); NADH-quinone oxidoreductase subunit E: nuoE (GUC22_07445); NADH-quinone oxidoreductase subunit F: nuoF (GUC22_07450); NADH-quinone oxidoreductase subunit G: nuoG (GUC22_07455); NADH-quinone oxidoreductase subunit H: nuoH (GUC22_07460); NADH-quinone oxidoreductase subunit I: nuoI (GUC22_07465); NADH-quinone oxidoreductase subunit J: nuoJ (GUC22_07470); NADH-quinone oxidoreductase subunit K: nuoK (GUC22_07475); NADH-quinone oxidoreductase subunit L: nuoL (GUC22_07480); NADH-quinone oxidoreductase subunit M: nuoM (GUC22_07485); NADH-quinone oxidoreductase subunit N: nuoN (GUC22_07490).
D-Ribose 5-phosphate <=> 5-Phospho-alpha-D-ribose 1-diphosphate. ATP + D-Ribose 5-phosphate <=> AMP + 5-Phospho-alpha-D-ribose 1-diphosphate (R01049, EC 2.7.6.1). Catalysed by ribose-phosphate pyrophosphokinase: prs (GUC22_01985), prs (GUC22_10425).
2-Oxoadipate <=> Glutaryl-CoA. 2-Oxoadipate + CoA + NAD+ <=> Glutaryl-CoA + CO2 + NADH + H+ (R01933, EC 1.2.1.-). Catalysed by dihydrolipoyl dehydrogenase: lpdA; 2-oxoglutarate dehydrogenase E2 component (dihydrolipoamide succinyltransferase): odhB.
(2S)-3-Sulfolactaldehyde <=> (2S)-2,3-Dihydroxypropane-1-sulfonate. (2S)-2,3-Dihydroxypropane-1-sulfonate + NAD+ <=> (2S)-3-Sulfolactaldehyde + NADH + H+ (R10719, EC 1.1.1.373). Catalysed by 4-hydroxybutyrate dehydrogenase / sulfolactaldehyde 3-reductase: yihU (GUC22_26835).
Malonyl-[acyl-carrier protein] + Hexadecanoyl-[acp] <=> 3-Oxostearoyl-[acp]. Hexadecanoyl-[acp] + Malonyl-[acyl-carrier protein] <=> 3-Oxostearoyl-[acp] + Acyl-carrier protein + CO2 (R07762, EC 2.3.1.41). Catalysed by 3-oxoacyl-[acyl-carrier-protein] synthase I: fabB.
3-Oxostearoyl-[acp] <=> (3R)-3-Hydroxyoctadecanoyl-[acyl-carrier protein]. 3-Oxostearoyl-[acp] + NADPH + H+ <=> (3R)-3-Hydroxyoctadecanoyl-[acyl-carrier protein] + NADP+ (R07763, EC 1.1.1.100). Catalysed by 3-oxoacyl-[acyl-carrier protein] reductase: GUC22_12640.
(3R)-3-Hydroxyoctadecanoyl-[acyl-carrier protein] <=> (2E)-Octadecenoyl-[acp]. (3R)-3-Hydroxyoctadecanoyl-[acyl-carrier protein] <=> (2E)-Octadecenoyl-[acp] + H2O (R07764, EC 2.3.1.-, 4.2.1.-). Catalysed by 3-hydroxyacyl-[acyl-carrier-protein] dehydratase: fabZ.
(2E)-Octadecenoyl-[acp] <=> Octadecanoyl-[acyl-carrier protein]. (2E)-Octadecenoyl-[acp] + NADH + H+ <=> Octadecanoyl-[acyl-carrier protein] + NAD+ (R07765, EC 1.3.1.9). Catalysed by enoyl-[acyl-carrier protein] reductase I: fabI.
Octanoic acid <=> [Lipoyl-carrier protein E2]-N6-octanoyl-L-lysine. ATP + Octanoic acid + Lipoyl-carrier protein E2 <=> [Lipoyl-carrier protein E2]-N6-octanoyl-L-lysine + AMP + Diphosphate (R12429, EC 6.3.1.20). Catalysed by lipoate---protein ligase: lplA (GUC22_23165).
Retinol <=> Retinal. Retinol + NAD+ <=> Retinal + NADH + H+ (R02124, EC 1.1.1.1). Catalysed by alcohol dehydrogenase, propanol-preferring: adhP (GUC22_13560).
CoA <=> Acyl-carrier protein. CoA + Apo-[acyl-carrier protein] <=> Adenosine 3',5'-bisphosphate + Acyl-carrier protein (R01625, EC 2.7.8.7). Catalysed by enterobactin synthetase component D / holo-[acyl-carrier protein] synthase: entD (GUC22_19590).
Acyl-carrier protein <=> Pantetheine 4'-phosphate. Acyl-carrier protein + H2O <=> Pantetheine 4'-phosphate + Apo-[acyl-carrier protein] (R01623, EC 3.1.4.14). Catalysed by acyl carrier protein phosphodiesterase: acpH (GUC22_20995).
Pantetheine 4'-phosphate <=> Dephospho-CoA. Dephospho-CoA + H2O <=> Pantetheine 4'-phosphate + AMP (R03036, EC 3.6.1.9). Catalysed by nucleoside triphosphate diphosphatase: mazG (GUC22_05030).
(S)-3-Hydroxybutanoyl-CoA <=> (R)-3-Hydroxybutanoyl-CoA (R03276, EC 5.1.2.3). Catalysed by 3-hydroxyacyl-CoA dehydrogenase / enoyl-CoA hydratase / 3-hydroxybutyryl-CoA epimerase: fadJ; 3-hydroxyacyl-CoA dehydrogenase / enoyl-CoA hydratase / 3-hydroxybutyryl-CoA epimerase / enoyl-CoA isomerase: fadB.
Propanoyl-CoA <=> Propanoyl phosphate. Propanoyl-CoA + Orthophosphate <=> Propanoyl phosphate + CoA (R00921, EC 2.3.1.222, 2.3.1.8). Catalysed by phosphate propanoyltransferase: pduL (GUC22_04685); putative phosphotransacetylase: pduL.
Propanoyl-CoA <=> (S)-Methylmalonyl-CoA. (S)-Methylmalonyl-CoA <=> Propanoyl-CoA + CO2 (R00923, EC 4.1.1.-). Catalysed by methylmalonyl-CoA decarboxylase: scpB (GUC22_03900).
Propanoyl-CoA <=> 2-Methylacetoacetyl-CoA. Propanoyl-CoA + Acetyl-CoA <=> CoA + 2-Methylacetoacetyl-CoA (R00927, EC 2.3.1.16). Catalysed by acetyl-CoA acyltransferase: fadI, fadA.
Propanoyl-CoA <=> Succinyl-CoA. Propanoyl-CoA + Succinate <=> Succinyl-CoA + Propanoate (R11773, EC 2.8.3.27). Catalysed by propionyl-CoA:succinyl-CoA transferase: GUC22_03895.
Fumarate <=> L-Aspartate. L-Aspartate <=> Fumarate + Ammonia (R00490, EC 4.3.1.1). Catalysed by aspartate ammonia-lyase: aspA (GUC22_24730).
L-Glutamate <=> L-Glutamine. L-Glutamine + H2O <=> L-Glutamate + Ammonia (R00256, EC 3.5.1.2, 6.3.5.5). Catalysed by glutaminase: glsB (GUC22_12330), glsA (GUC22_18825); carbamoyl-phosphate synthase large subunit: carB; carbamoyl-phosphate synthase small subunit: carA.
L-Glutamate <=> D-Glutamate (R00260, EC 5.1.1.3). Catalysed by glutamate racemase: murI (GUC22_26320).
2-Oxoglutarate <=> L-Glutamate. 2 L-Glutamate + NADP+ <=> L-Glutamine + 2-Oxoglutarate + NADPH + H+ (R00114, EC 1.4.1.13). Catalysed by glutamate synthase (NADPH) large chain: gltB.
L-Glutamate <=> (S)-1-Pyrroline-5-carboxylate. (S)-1-Pyrroline-5-carboxylate + NAD+ + 2 H2O <=> L-Glutamate + NADH + H+ (R00707, EC 1.2.1.88). Catalysed by RHH-type transcriptional regulator, proline utilization regulon repressor / proline dehydrogenase / delta 1-pyrroline-5-carboxylate dehydrogenase: putA.
Glyoxylate <=> 2-Hydroxy-3-oxopropanoate. 2 Glyoxylate <=> 2-Hydroxy-3-oxopropanoate + CO2 (R00013, EC 4.1.1.47). Catalysed by tartronate-semialdehyde synthase: gcl (GUC22_20295).
2-Hydroxy-3-oxopropanoate <=> 2-Dehydro-3-deoxy-D-glucarate. 2-Hydroxy-3-oxopropanoate + Pyruvate <=> 2-Dehydro-3-deoxy-D-glucarate (R03277, EC 4.1.2.20). Catalysed by 2-dehydro-3-deoxyglucarate aldolase: garL (GUC22_03060).
Glyoxylate <=> Glycolate. Glycolate + NADP+ <=> Glyoxylate + NADPH + H+ (R00465, EC 1.1.1.79). Catalysed by glyoxylate/hydroxypyruvate/2-ketogluconate reductase: ghrB.
L-erythro-4-Hydroxyglutamate <=> L-1-Pyrroline-3-hydroxy-5-carboxylate. L-1-Pyrroline-3-hydroxy-5-carboxylate + NAD+ + 2 H2O <=> L-erythro-4-Hydroxyglutamate + NADH + H+ (R04444, EC 1.2.1.88). Catalysed by RHH-type transcriptional regulator, proline utilization regulon repressor / proline dehydrogenase / delta 1-pyrroline-5-carboxylate dehydrogenase: putA.
L-erythro-4-Hydroxyglutamate <=> L-1-Pyrroline-3-hydroxy-5-carboxylate. L-1-Pyrroline-3-hydroxy-5-carboxylate + NADP+ + 2 H2O <=> L-erythro-4-Hydroxyglutamate + NADPH + H+ (R04445, EC 1.2.1.88). Catalysed by RHH-type transcriptional regulator, proline utilization regulon repressor / proline dehydrogenase / delta 1-pyrroline-5-carboxylate dehydrogenase: putA.
L-erythro-4-Hydroxyglutamate <=> L-4-Hydroxyglutamate semialdehyde. L-erythro-4-Hydroxyglutamate + NADH + H+ <=> L-4-Hydroxyglutamate semialdehyde + NAD+ + H2O (R05051, EC 1.2.1.88). Catalysed by RHH-type transcriptional regulator, proline utilization regulon repressor / proline dehydrogenase / delta 1-pyrroline-5-carboxylate dehydrogenase: putA.
Glycolaldehyde <=> Glycolate. Glycolaldehyde + NAD+ + H2O <=> Glycolate + NADH + H+ (R01333, EC 1.2.1.21). Catalysed by lactaldehyde dehydrogenase / glycolaldehyde dehydrogenase: aldA (GUC22_14135).
Pyridoxine <=> Pyridoxine phosphate. ATP + Pyridoxine <=> ADP + Pyridoxine phosphate (R01909, EC 2.7.1.35). Catalysed by pyridoxine kinase: pdxK (GUC22_06955), pdxY (GUC22_11530).
Glycine <=> L-2-Amino-3-oxobutanoic acid. Acetyl-CoA + Glycine <=> CoA + L-2-Amino-3-oxobutanoic acid (R00371, EC 2.3.1.29). Catalysed by glycine C-acetyltransferase: kbl (GUC22_00730).
Glycine <=> L-Threonine. L-Threonine <=> Glycine + Acetaldehyde (R00751, EC 4.1.2.48). Catalysed by threonine aldolase: ltaE (GUC22_17695).
Ammonia <=> Hydroxylamine. Ammonia + NAD+ + H2O <=> Hydroxylamine + NADH + H+ (R00143, EC 1.7.99.1). Catalysed by hydroxylamine reductase: hcp (GUC22_17675).
Carbamoyl phosphate + Oxamate <=> Oxalureate. Carbamoyl phosphate + Oxamate <=> Orthophosphate + Oxalureate (R02937, EC 2.1.3.5). Catalysed by oxamate carbamoyltransferase subunit AllF: fdrA (GUC22_20240).
Pyruvate <=> (S)-Lactate. (S)-Lactate + 2 Ferricytochrome c <=> Pyruvate + 2 Ferrocytochrome c + 2 H+ (R00196, EC 1.1.2.3). Catalysed by L-lactate dehydrogenase (cytochrome): lldD (GUC22_00790).
Acetate <=> Acetyl adenylate. ATP + Acetate <=> Diphosphate + Acetyl adenylate (R00316, EC 6.2.1.1). Catalysed by acetyl-CoA synthetase: acs.
Acetyl adenylate <=> Acetyl-CoA. Acetyl adenylate + CoA <=> AMP + Acetyl-CoA (R00236, EC 6.2.1.1). Catalysed by acetyl-CoA synthetase: acs.
Methylphosphonate <=> alpha-D-Ribose 1-methylphosphonate 5-triphosphate. ATP + Methylphosphonate <=> alpha-D-Ribose 1-methylphosphonate 5-triphosphate + Adenine (R10185, EC 2.7.8.37). Catalysed by alpha-D-ribose 1-methylphosphonate 5-triphosphate synthase subunit PhnL: phnL (GUC22_25070); alpha-D-ribose 1-methylphosphonate 5-triphosphate synthase subunit PhnH: phnH (GUC22_25050); alpha-D-ribose 1-methylphosphonate 5-triphosphate synthase subunit PhnG: phnG (GUC22_25045).
alpha-D-Ribose 1-methylphosphonate 5-triphosphate <=> alpha-D-Ribose 1-methylphosphonate 5-phosphate. alpha-D-Ribose 1-methylphosphonate 5-triphosphate + H2O <=> alpha-D-Ribose 1-methylphosphonate 5-phosphate + Diphosphate (R10186, EC 3.6.1.63). Catalysed by alpha-D-ribose 1-methylphosphonate 5-triphosphate diphosphatase: phnM (GUC22_25075).
alpha-D-Ribose 1,2-cyclic phosphate 5-phosphate <=> D-Ribose 1,5-bisphosphate. alpha-D-Ribose 1,2-cyclic phosphate 5-phosphate + H2O <=> D-Ribose 1,5-bisphosphate (R10205, EC 3.1.4.55). Catalysed by phosphoribosyl 1,2-cyclic phosphate phosphodiesterase: phnP (GUC22_25085).
D-Ribose 1,5-bisphosphate <=> 5-Phospho-alpha-D-ribose 1-diphosphate. D-Ribose 1,5-bisphosphate + ATP <=> 5-Phospho-alpha-D-ribose 1-diphosphate + ADP (R06836, EC 2.7.4.23). Catalysed by ribose 1,5-bisphosphokinase: phnN (GUC22_25080).
Methylglyoxal <=> Pyruvate. Methylglyoxal + NAD+ + H2O <=> Pyruvate + NADH + H+ (R00203, EC 1.2.1.22). Catalysed by lactaldehyde dehydrogenase / glycolaldehyde dehydrogenase: aldA.
Pyruvate <=> Acetyl-CoA. Acetyl-CoA + Formate <=> CoA + Pyruvate (R00212, EC 2.3.1.54). Catalysed by formate C-acetyltransferase: pflB (GUC22_17525).
Pyruvate <=> L-Cysteine. L-Cysteine + H2O <=> Hydrogen sulfide + Pyruvate + Ammonia (R00782, EC 4.4.1.13). Catalysed by cysteine-S-conjugate beta-lyase: metC; cysteine-S-conjugate beta-lyase: GUC22_11630.
L-Cystine <=> Thiocysteine. L-Cystine + H2O <=> Pyruvate + Ammonia + Thiocysteine (R02408, EC 4.4.1.13). Catalysed by cysteine-S-conjugate beta-lyase: metC; cysteine-S-conjugate beta-lyase: GUC22_11630.
D-Alanine <=> D-Alanyl-D-alanine. ATP + 2 D-Alanine <=> ADP + Orthophosphate + D-Alanyl-D-alanine (R01150, EC 6.3.2.4). Catalysed by D-alanine-D-alanine ligase: GUC22_22540.
Pyruvate <=> Mercaptopyruvate. Mercaptopyruvate + Thioredoxin <=> Hydrogen sulfide + Pyruvate + Thioredoxin disulfide (R03105, EC 2.8.1.2). Catalysed by thiosulfate/3-mercaptopyruvate sulfurtransferase: sseA (GUC22_06510).
L-Cysteine <=> D-Cysteine (R00903, EC 5.1.1.10). Catalysed by amino-acid racemase: GUC22_04480.
D-Cysteine <=> Pyruvate. D-Cysteine + H2O <=> Hydrogen sulfide + Ammonia + Pyruvate (R01874, EC 4.4.1.15). Catalysed by D-cysteine desulfhydrase: dcyD (GUC22_09530).
Pyruvate <=> Acetate. Pyruvate + Ubiquinone + H2O <=> Acetate + Ubiquinol + CO2 (R03145, EC 1.2.5.1). Catalysed by pyruvate dehydrogenase (quinone): poxB (GUC22_17690).
Phosphoenolpyruvate <=> Pyruvate. Nucleoside triphosphate + Pyruvate <=> NDP + Phosphoenolpyruvate (R02320, EC 2.7.1.40). Catalysed by pyruvate kinase: pyk, pykF.
Oxaloacetate <=> L-Aspartate. L-Aspartate + H2O + Oxygen <=> Oxaloacetate + Ammonia + Hydrogen peroxide (R00357, EC 1.4.3.16). Catalysed by L-aspartate oxidase: nadB.
Oxaloacetate <=> Pyruvate. Oxaloacetate + 2 Sodium cation <=> Pyruvate + CO2 + 2 Sodium cation (R12212, EC 7.2.4.2). Catalysed by oxaloacetate decarboxylase (Na+ extruding) subunit alpha: oadA (GUC22_02525), oadA (GUC22_22890).
L-Threonine <=> L-Threonine O-3-phosphate. L-Threonine + ATP <=> L-Threonine O-3-phosphate + ADP (R06531, EC 2.7.1.177). Catalysed by L-threonine kinase: GUC22_04630.
2-Oxoglutarate <=> Succinyl-CoA. 2-Oxoglutarate + CoA + NAD+ <=> Succinyl-CoA + CO2 + NADH + H+ (R08549, EC 1.2.1.105). Catalysed by 2-oxoglutarate dehydrogenase E1 component: sucA; dihydrolipoyl dehydrogenase: lpdA; 2-oxoglutarate dehydrogenase E2 component (dihydrolipoamide succinyltransferase): odhB.
D-Glutamate <=> D-Glutamine. D-Glutamine + H2O <=> D-Glutamate + Ammonia (R01579, EC 3.5.1.2). Catalysed by glutaminase: glsB, glsA.
L-Glutamine <=> D-Glutamine (R00579, EC 5.1.1.10). Catalysed by amino-acid racemase: GUC22_04480.
Succinate semialdehyde <=> 2,4-Dihydroxyhept-2-enedioate. Succinate semialdehyde + Pyruvate <=> 2,4-Dihydroxyhept-2-enedioate (R01647, EC 4.1.2.52). Catalysed by 4-hydroxy-2-oxoheptanedioate aldolase: hpaI (GUC22_23475).
4-Hydroxybutanoic acid <=> Succinate semialdehyde. 4-Hydroxybutanoic acid + NAD+ <=> Succinate semialdehyde + NADH + H+ (R01644, EC 1.1.1.61). Catalysed by 4-hydroxybutyrate dehydrogenase / sulfolactaldehyde 3-reductase: yihU.
2-Methylprop-2-enoyl-CoA <=> (S)-3-Hydroxyisobutyryl-CoA. 2-Methylprop-2-enoyl-CoA + H2O <=> (S)-3-Hydroxyisobutyryl-CoA (R04224, EC 4.2.1.17). Catalysed by 3-hydroxyacyl-CoA dehydrogenase / enoyl-CoA hydratase / 3-hydroxybutyryl-CoA epimerase: fadJ; 3-hydroxyacyl-CoA dehydrogenase / enoyl-CoA hydratase / 3-hydroxybutyryl-CoA epimerase / enoyl-CoA isomerase: fadB.
(S)-Methylmalonate semialdehyde <=> Propanoyl-CoA. (S)-Methylmalonate semialdehyde + CoA + NAD+ <=> Propanoyl-CoA + CO2 + NADH + H+ (R00935, EC 1.2.1.27). Catalysed by malonate-semialdehyde dehydrogenase (acetylating) / methylmalonate-semialdehyde dehydrogenase: mmsA.
(9Z,12Z,15Z)-Octadecatrienoic acid <=> Phosphatidylcholine. Phosphatidylcholine + H2O <=> 1-Acyl-sn-glycero-3-phosphocholine + (9Z,12Z,15Z)-Octadecatrienoic acid (R07859, EC 3.1.1.4). Catalysed by phospholipase A1/A2: pldA (GUC22_25980).
(9Z,12Z,15Z)-Octadecatrienoic acid <=> Phosphatidylcholine. Phosphatidylcholine + H2O <=> 2-Acyl-sn-glycero-3-phosphocholine + (9Z,12Z,15Z)-Octadecatrienoic acid (R07860, EC 3.1.1.32). Catalysed by phospholipase A1/A2: pldA.
2,5-Dihydroxybenzoate <=> Maleylpyruvate. 2,5-Dihydroxybenzoate + Oxygen <=> Maleylpyruvate (R02656, EC 1.13.11.4). Catalysed by gentisate 1,2-dioxygenase: gtdA (GUC22_08020).
L-Phenylalanine <=> 2-Phenylacetamide. L-Phenylalanine + Oxygen <=> 2-Phenylacetamide + CO2 (R00698, EC 1.11.1.21). Catalysed by catalase-peroxidase: katG (GUC22_13440).
4-Coumaryl alcohol <=> p-Hydroxyphenyl lignin (R04007, EC 1.11.1.21). Catalysed by catalase-peroxidase: katG.
Coniferyl alcohol <=> Guaiacyl lignin (R02596, EC 1.11.1.21). Catalysed by catalase-peroxidase: katG.
Sinapyl alcohol <=> Syringyl lignin (R03919, EC 1.11.1.21). Catalysed by catalase-peroxidase: katG.
Itaconate <=> Itaconyl-CoA. ATP + Itaconate + CoA <=> ADP + Orthophosphate + Itaconyl-CoA (R02404, EC 6.2.1.5). Catalysed by succinyl-CoA synthetase alpha subunit: sucD; succinyl-CoA synthetase beta subunit: sucC.
Glycerone phosphate <=> Methylglyoxal. Glycerone phosphate <=> Methylglyoxal + Orthophosphate (R01016, EC 4.2.3.3). Catalysed by methylglyoxal synthase: mgsA (GUC22_17270).
2-Deoxy-5-keto-D-gluconic acid 6-phosphate <=> 2-Deoxy-5-keto-D-gluconic acid. 2-Deoxy-5-keto-D-gluconic acid + ATP <=> 2-Deoxy-5-keto-D-gluconic acid 6-phosphate + ADP (R05661, EC 2.7.1.92). Catalysed by 5-dehydro-2-deoxygluconokinase: iolC (GUC22_23955).
D-Ribulose 5-phosphate <=> D-Ribulose. ATP + D-Ribulose <=> ADP + D-Ribulose 5-phosphate (R01526, EC 2.7.1.16). Catalysed by L-ribulokinase: araB (GUC22_22720).
GTP <=> GMP. GTP + H2O <=> GMP + Diphosphate (R00426, EC 3.6.1.9). Catalysed by nucleoside triphosphate diphosphatase: mazG.
GTP <=> Guanosine 3'-diphosphate 5'-triphosphate. ATP + GTP <=> AMP + Guanosine 3'-diphosphate 5'-triphosphate (R00429, EC 2.7.6.5). Catalysed by GTP pyrophosphokinase: relA (GUC22_05025); GTP diphosphokinase / guanosine-3',5'-bis(diphosphate) 3'-diphosphatase: spoT (GUC22_00560).
Guanosine 3'-diphosphate 5'-triphosphate <=> Guanosine 3',5'-bis(diphosphate). Guanosine 3'-diphosphate 5'-triphosphate + H2O <=> Guanosine 3',5'-bis(diphosphate) + Orthophosphate (R03409, EC 3.6.1.11, 3.6.1.40). Catalysed by exopolyphosphatase / guanosine-5'-triphosphate,3'-diphosphate pyrophosphatase: ppx (GUC22_06625), gppA (GUC22_26160).
Guanosine 3',5'-bis(diphosphate) <=> GDP. Guanosine 3',5'-bis(diphosphate) + H2O <=> GDP + Diphosphate (R00336, EC 3.1.7.2). Catalysed by GTP diphosphokinase / guanosine-3',5'-bis(diphosphate) 3'-diphosphatase: spoT.
GDP <=> GTP. GTP + Pyruvate <=> GDP + Phosphoenolpyruvate (R00430, EC 2.7.1.40). Catalysed by pyruvate kinase: pyk, pykF.
GTP <=> 3',5'-Cyclic GMP. GTP <=> 3',5'-Cyclic GMP + Diphosphate (R00434, EC 4.6.1.1). Catalysed by adenylate cyclase, class 1: cyaA (GUC22_26035).
Xanthosine 5'-phosphate <=> Xanthosine. Xanthosine 5'-phosphate + H2O <=> Xanthosine + Orthophosphate (R02719, EC 3.1.3.5). Catalysed by 5'/3'-nucleotidase: surE; 5'-nucleotidase / UDP-sugar diphosphatase: ushA.
Xanthosine <=> Xanthine. Xanthosine + Orthophosphate <=> Xanthine + alpha-D-Ribose 1-phosphate (R02297, EC 2.4.2.1). Catalysed by purine-nucleoside phosphorylase: deoD; purine/pyrimidine-nucleoside phosphorylase: ppnP.
Deoxyguanosine <=> dGMP. dGMP + H2O <=> Deoxyguanosine + Orthophosphate (R01968, EC 3.1.3.5). Catalysed by 5'/3'-nucleotidase: surE; 5'-nucleotidase / UDP-sugar diphosphatase: ushA.
Deoxyguanosine <=> Guanine. Deoxyguanosine + Orthophosphate <=> Guanine + 2-Deoxy-D-ribose 1-phosphate (R01969, EC 2.4.2.1). Catalysed by purine-nucleoside phosphorylase: deoD.
GTP <=> dGTP. GTP + Formate <=> dGTP + CO2 + H2O (R11633, EC 1.1.98.6). Catalysed by ribonucleoside-triphosphate reductase (formate): nrdD (GUC22_24100).
Dihydrofolate <=> Folate. Dihydrofolate + NAD+ <=> Folate + NADH + H+ (R02235, EC 1.5.1.3). Catalysed by dihydrofolate reductase: folA.
Folate <=> Tetrahydrofolate. Tetrahydrofolate + 2 NAD+ <=> Folate + 2 NADH + 2 H+ (R00937, EC 1.5.1.3). Catalysed by dihydrofolate reductase: folA.
Tetrahydrofolate <=> 10-Formyltetrahydrofolate. 10-Formyltetrahydrofolate + H2O <=> Formate + Tetrahydrofolate (R00944, EC 3.5.1.10). Catalysed by formyltetrahydrofolate deformylase: purU (GUC22_10590).
Tetrahydrofolate <=> 5,10-Methenyltetrahydrofolate. 5'-Phosphoribosylglycinamide + 5,10-Methenyltetrahydrofolate + H2O <=> 5'-Phosphoribosyl-N-formylglycinamide + Tetrahydrofolate (R04326, EC 2.1.2.2). Catalysed by phosphoribosylglycinamide formyltransferase 1: purN.
Folate <=> Tetrahydrofolate. Tetrahydrofolate + 2 NADP+ <=> Folate + 2 NADPH + 2 H+ (R00940, EC 1.5.1.3). Catalysed by dihydrofolate reductase: folA.
Dihydrofolate <=> Folate. Dihydrofolate + NADP+ <=> Folate + NADPH + H+ (R02236, EC 1.5.1.3). Catalysed by dihydrofolate reductase: folA.
Thiosulfate <=> Sulfite. Thiosulfate + Cyanide ion <=> Sulfite + Thiocyanate (R01931, EC 2.8.1.1). Catalysed by thiosulfate/3-mercaptopyruvate sulfurtransferase: sseA; thiosulfate sulfurtransferase: glpE (GUC22_01770); thiosulfate sulfurtransferase: pspE (GUC22_14980).
P1,P4-Bis(5'-adenosyl)tetraphosphate <=> ADP. P1,P4-Bis(5'-adenosyl)tetraphosphate + H2O <=> 2 ADP (R00125, EC 3.6.1.41). Catalysed by bis(5'-nucleosyl)-tetraphosphatase (symmetrical): apaH (GUC22_22800).
Adenosine <=> Adenine. Adenosine + Orthophosphate <=> Adenine + alpha-D-Ribose 1-phosphate (R01561, EC 2.4.2.1). Catalysed by purine-nucleoside phosphorylase: deoD; purine-nucleoside/S-methyl-5'-thioadenosine phosphorylase / adenosine deaminase: pgeF; purine/pyrimidine-nucleoside phosphorylase: ppnP.
ATP <=> AMP. ATP + H2O <=> AMP + Diphosphate (R00087, EC 3.6.1.9). Catalysed by nucleoside triphosphate diphosphatase: mazG.
ATP <=> 3',5'-Cyclic AMP. ATP <=> 3',5'-Cyclic AMP + Diphosphate (R00089, EC 4.6.1.1). Catalysed by adenylate cyclase, class 1: cyaA.
3',5'-Cyclic AMP <=> AMP. 3',5'-Cyclic AMP + H2O <=> AMP (R00191, EC 3.1.4.53). Catalysed by 3',5'-cyclic-AMP phosphodiesterase: cpdA (GUC22_03480).
dATP <=> dADP. dATP + Pyruvate <=> dADP + Phosphoenolpyruvate (R01138, EC 2.7.1.40). Catalysed by pyruvate kinase: pyk, pykF.
dAMP <=> Deoxyadenosine. dAMP + H2O <=> Deoxyadenosine + Orthophosphate (R02088, EC 3.1.3.5). Catalysed by 5'/3'-nucleotidase: surE; 5'-nucleotidase / UDP-sugar diphosphatase: ushA.
Deoxyadenosine <=> Adenine. Deoxyadenosine + Orthophosphate <=> Adenine + 2-Deoxy-D-ribose 1-phosphate (R02557, EC 2.4.2.1). Catalysed by purine-nucleoside phosphorylase: deoD.
ATP <=> dATP. ATP + Formate <=> dATP + CO2 + H2O (R11634, EC 1.1.98.6). Catalysed by ribonucleoside-triphosphate reductase (formate): nrdD.
Methanesulfonic acid <=> Sulfite. Methanesulfonic acid + Reduced FMN + Oxygen <=> FMN + Sulfite + H2O + Formaldehyde (R10206, EC 1.14.14.34, 1.14.14.5). Catalysed by FMN reductase: ssuE (GUC22_17365).
Dimethyl sulfide <=> Dimethyl sulfoxide. Dimethyl sulfide + Menaquinone + H2O <=> Dimethyl sulfoxide + Menaquinol (R09501, EC 1.8.5.3). Catalysed by anaerobic dimethyl sulfoxide reductase subunit A: dmsA (GUC22_17580); anaerobic dimethyl sulfoxide reductase subunit B: dmsB (GUC22_11975), dmsB (GUC22_17575).
Cob(I)yrinate a,c diamide <=> Adenosyl cobyrinate a,c diamide. Cob(I)yrinate a,c diamide + ATP <=> Adenosyl cobyrinate a,c diamide + Triphosphate (R05220, EC 2.5.1.17). Catalysed by cob(I)alamin adenosyltransferase: cobO.
Hypoxanthine <=> Deoxyinosine. Deoxyinosine + Orthophosphate <=> Hypoxanthine + 2-Deoxy-D-ribose 1-phosphate (R02748, EC 2.4.2.1). Catalysed by purine-nucleoside phosphorylase: deoD.
Dimethylallyl diphosphate <=> tRNA containing 6-isopentenyladenosine. Dimethylallyl diphosphate + tRNA adenine <=> Diphosphate + tRNA containing 6-isopentenyladenosine (R01122, EC 2.5.1.75). Catalysed by tRNA dimethylallyltransferase: miaA (GUC22_24530).
3-Methyl-2-oxobutanoic acid <=> L-Valine. L-Valine + Pyruvate <=> 3-Methyl-2-oxobutanoic acid + L-Alanine (R01215, EC 2.6.1.66). Catalysed by valine--pyruvate aminotransferase: avtA (GUC22_00920).
2-Oxobutanoate <=> Propanoyl-CoA. 2-Oxobutanoate + CoA <=> Propanoyl-CoA + Formate (R06987, EC 2.3.1.54). Catalysed by formate C-acetyltransferase: pflB.
alpha-D-Glucose <=> D-Fructose (R00878, EC 5.3.1.5). Catalysed by xylose isomerase: xylA (GUC22_00955).
D-Fructose <=> D-Fructose 6-phosphate. ATP + D-Fructose <=> ADP + D-Fructose 6-phosphate (R00760, EC 2.7.1.4). Catalysed by fructokinase: GUC22_00430.
D-Fructose 1-phosphate <=> Glycerone phosphate. D-Fructose 1-phosphate <=> Glycerone phosphate + D-Glyceraldehyde (R02568, EC 4.1.2.13). Catalysed by fructose-bisphosphate aldolase, class I: fbaB.
D-Fructose 1-phosphate <=> D-Fructose 1,6-bisphosphate. ATP + D-Fructose 1-phosphate <=> ADP + D-Fructose 1,6-bisphosphate (R13203, EC 2.7.1.56). Catalysed by 1-phosphofructokinase: fruK (GUC22_07885).
alpha-D-Glucose <=> beta-D-Glucose (R01602, EC 5.1.3.3). Catalysed by aldose 1-epimerase: galM.
alpha-D-Glucose 6-phosphate <=> alpha-D-Glucose. Protein N(pi)-phospho-L-histidine + D-Glucose <=> Protein histidine + alpha-D-Glucose 6-phosphate (R02738, EC 2.7.1.199). Catalysed by sugar PTS system EIIA component: GUC22_06965; glucose PTS system EIICB or EIICBA component: ptsG (GUC22_16155); maltose/glucose PTS system EIICB component: malX (GUC22_11635).
CTP <=> CMP. CTP + H2O <=> CMP + Diphosphate (R00515, EC 3.6.1.9). Catalysed by nucleoside triphosphate diphosphatase: mazG.
CMP <=> Cytidine. CMP + H2O <=> Cytidine + Orthophosphate (R00511, EC 3.1.3.5). Catalysed by 5'/3'-nucleotidase: surE; 5'-nucleotidase / UDP-sugar diphosphatase: ushA.
Cytidine <=> Uridine. Cytidine + H2O <=> Uridine + Ammonia (R01878, EC 3.5.4.5). Catalysed by cytidine deaminase: cdd (GUC22_07995).
Uridine <=> Uracil. Uridine + H2O <=> Uracil + D-Ribose (R01080, EC 3.2.2.3, 3.2.2.8). Catalysed by pyrimidine-specific ribonucleoside hydrolase: rihA (GUC22_13855); non-specific riboncleoside hydrolase: rihC (GUC22_22950).
Uracil <=> Cytosine. Cytosine + H2O <=> Uracil + Ammonia (R00974, EC 3.5.4.1). Catalysed by cytosine/creatinine deaminase: codA (GUC22_01915), codA (GUC22_19440).
Uracil <=> Pseudouridine 5'-phosphate. Uracil + D-Ribose 5-phosphate <=> Pseudouridine 5'-phosphate + H2O (R01055, EC 4.2.1.70). Catalysed by pseudouridylate synthase: GUC22_07900.
Cytidine <=> Cytosine. Cytidine + H2O <=> Cytosine + D-Ribose (R02137, EC 3.2.2.8). Catalysed by pyrimidine-specific ribonucleoside hydrolase: rihA; non-specific riboncleoside hydrolase: rihC.
Cytidine <=> Cytosine. Cytidine + Orthophosphate <=> Cytosine + alpha-D-Ribose 1-phosphate (R02296, EC 2.4.2.2). Catalysed by purine/pyrimidine-nucleoside phosphorylase: ppnP.
CMP <=> Cytidine. ATP + Cytidine <=> ADP + CMP (R00513, EC 2.7.1.48). Catalysed by uridine kinase: GUC22_08485.
CMP <=> Cytidine. UTP + Cytidine <=> UDP + CMP (R00516). Catalysed by uridine kinase: GUC22_08485.
CMP <=> Cytidine. GTP + Cytidine <=> GDP + CMP (R00517, EC 2.7.1.48). Catalysed by uridine kinase: GUC22_08485.
CMP <=> Cytidine. dATP + Cytidine <=> dADP + CMP (R01548). Catalysed by uridine kinase: GUC22_08485.
CMP <=> Cytidine. dGTP + Cytidine <=> dGDP + CMP (R02091). Catalysed by uridine kinase: GUC22_08485.
CMP <=> Cytidine. dCTP + Cytidine <=> dCDP + CMP (R02371). Catalysed by uridine kinase: GUC22_08485.
CMP <=> Cytidine. dUTP + Cytidine <=> dUDP + CMP (R02372). Catalysed by uridine kinase: GUC22_08485.
dUTP <=> UTP. UTP + Formate <=> dUTP + CO2 + H2O (R11635, EC 1.1.98.6). Catalysed by ribonucleoside-triphosphate reductase (formate): nrdD.
CTP <=> dCTP. CTP + Formate <=> dCTP + CO2 + H2O (R11636, EC 1.1.98.6). Catalysed by ribonucleoside-triphosphate reductase (formate): nrdD.
Cadaverine <=> 5-Aminopentanal. Cadaverine + H2O + Oxygen <=> 5-Aminopentanal + Ammonia + Hydrogen peroxide (R06740, EC 1.4.3.21). Catalysed by primary-amine oxidase: tynA (GUC22_14260).
L-Serine <=> D-Serine (R00589, EC 5.1.1.10). Catalysed by amino-acid racemase: GUC22_04480.
D-Serine <=> Pyruvate. D-Serine <=> Pyruvate + Ammonia (R00221, EC 4.3.1.18). Catalysed by D-serine dehydratase: dsdA (GUC22_00130).
L-Serine <=> L-Cysteine. L-Serine + Hydrogen sulfide <=> L-Cysteine + H2O (R00891, EC 4.2.1.22). Catalysed by cystathionine beta-synthase: GUC22_03655.
Chitobiose <=> N-Acetyl-D-glucosamine. Chitobiose + H2O <=> 2 N-Acetyl-D-glucosamine (R00022, EC 3.2.1.52). Catalysed by beta-N-acetylhexosaminidase: nagZ (GUC22_16125).
Uroporphyrinogen I <=> Coproporphyrinogen I. Uroporphyrinogen I <=> Coproporphyrinogen I + 4 CO2 (R04972, EC 4.1.1.37). Catalysed by uroporphyrinogen decarboxylase: hemE.
Heme <=> Heme O. Heme + H2O + trans,trans-Farnesyl diphosphate <=> Heme O + Diphosphate (R07411, EC 2.5.1.141). Catalysed by heme o synthase: cyoE (GUC22_20815).
alpha-D-Ribose 1-phosphate <=> D-Ribose 5-phosphate (R01057, EC 5.4.2.7). Catalysed by phosphopentomutase: deoB (GUC22_23175).
UMP <=> UTP. UTP + H2O <=> UMP + Diphosphate (R00662, EC 3.6.1.9). Catalysed by nucleoside triphosphate diphosphatase: mazG.
UMP <=> Uridine. UMP + H2O <=> Uridine + Orthophosphate (R00963, EC 3.1.3.5). Catalysed by 5'/3'-nucleotidase: surE; 5'-nucleotidase / UDP-sugar diphosphatase: ushA.
UMP <=> Uridine. UTP + Uridine <=> UDP + UMP (R00967). Catalysed by uridine kinase: GUC22_08485.
UMP <=> Uridine. GTP + Uridine <=> GDP + UMP (R00968, EC 2.7.1.48). Catalysed by uridine kinase: GUC22_08485.
UMP <=> Uridine. ITP + Uridine <=> IDP + UMP (R00970). Catalysed by uridine kinase: GUC22_08485.
UMP <=> Uridine. dGTP + Uridine <=> dGDP + UMP (R01880). Catalysed by uridine kinase: GUC22_08485.
